PWY-6363, PWY-6358 in an organism or community that the file does not name
Subsystem of Generated from BioCyc Pathway/Genome Database (bernardnguyen/RetSynth), a genome-scale metabolic model of an organism or community that the file does not name. It holds 3 reactions and 15 genes.

- H2O + D-myo-inositol (1,4,5)-trisphosphate -> D-myo-inositol (1,4)-bisphosphate + phosphate in the CCO-CYTOSOL. 3.1.3.56-RXN, encoded by (AT2G31830) or (AT1G05630) or (AT2G43900) or (HS00936) or (HS01279) or (HS04546) or (HS05626) or (HS05898) or (HS08354) or (HS11950) or (AT1G34120).
- D-myo-inositol (1,4)-bisphosphate + H2O -> phosphate + 1D-myo-inositol 4-monophosphate in the CCO-CYTOSOL. 3.1.3.57-RXN, encoded by HS07761.
- 1D-myo-inositol 4-monophosphate + H2O -> myo-inositol + phosphate in the CCO-CYTOSOL. myo-Inositol 4-phosphate phosphahydrolase (EC 3.1.3.25), encoded by (HS02567) or (HS06822) or (HS05783).

Genes: AT2G31830, AT1G05630, AT2G43900, HS00936, HS01279, HS04546, HS05626, HS05898, HS08354, HS11950, AT1G34120, HS07761, HS02567, HS06822, HS05783